Triacylglycerol Degradation TG(18:1(11Z)/16:0/20:0) (SMP0012907, PW013770)

Organism: Arabidopsis thaliana
Category: Metabolite Pathway / Metabolic

Reactions:
1. Water + TG(18:1(11Z)/16:0/20:0) => DG(18:1(11Z)/16:0/0:0) + Arachidic acid + Hydrogen Ion; catalyst: triacylglycerol lipase (SDP1); EC 3.1.1.3
2. DG(18:1(11Z)/16:0/0:0) + Water => Hydrogen Ion + cis-Vaccenic acid + MG(0:0/16:0/0:0); catalyst: diglyceride lipase (?); EC 3.1.1.34/3.1.1.79
3. MG(0:0/16:0/0:0) => MG(16:0/0:0/0:0); spontaneous
4. Water + MG(16:0/0:0/0:0) => Glycerol + Palmitic acid + Hydrogen Ion; catalyst: acylhydrolase (DSEL); EC 3.1.1.23
5. Glycerol + Adenosine triphosphate <=> Adenosine diphosphate + Hydrogen Ion + Glycerol 3-phosphate; catalyst: glycerol kinase (NHO1); EC 2.7.1.30
6. Transport: Glycerol 3-phosphate [Cytosol] => Glycerol 3-phosphate [Mitochondrial Inner Membrane]; transporter: glycerol 3-phosphate transporter (?)
7. Glycerol 3-phosphate + an electron-transfer quinone => Glycerone phosphate + electron-transfer quinol; catalyst: glycerol-3-phosphate dehydrogenase (SDP6); EC 1.1.5.3

Linked pathways:
diacylglycerol and triacylglycerol biosynthesis via TG(18:1(11Z)/16:0/20:0)

Proteins:
glycerol kinase (NHO1, Q9M8L4); acylhydrolase (DSEL, O49523); glycerol 3-phosphate transporter (?, Z0Z000); glycerol-3-phosphate dehydrogenase (SDP6, Q9SS48); diglyceride lipase (?, Z0Z000); triacylglycerol lipase (SDP1, Q9LZA6)

Metabolites:
Adenosine diphosphate; Adenosine triphosphate; Arachidic acid; DG(18:1(11Z)/16:0/0:0); Glycerol; Glycerol 3-phosphate; Glycerone phosphate; Hydrogen Ion; MG(0:0/16:0/0:0); MG(16:0/0:0/0:0); Palmitic acid; TG(18:1(11Z)/16:0/20:0); Water; an electron-transfer quinone; cis-Vaccenic acid; electron-transfer quinol

Description:
In higher plants, the primary seed storage reserve is triacylglycerol rather than carbohydrates. Thus, triacylglycerol degradation is an important pathway from which plants obtain energy for growth. First, triacylglycerol lipase, an enzyme localized to the oil body (storage vacuole) membrane, catalyzes the conversion of a triglyceride into a 1,2-diglyceride. Second, the predicted enzyme diglyceride lipase (coloured orange in the image) is theorized to catalyze the conversion of a 1,2-diglyceride iinto a 2-acylglycerol. Third, a 2-acylglycerol is spontaneously converted into a 1-monoglyceride. Fourth, acylhydrolase catalyzes the conversion of a 1-monoglyceride into glycerol. Fifth, glycerol kinase catalyzes the conversion of glycerol into glycerol 3-phosphate. Sixth, glycerol-3-phosphate dehydrogenase (coloured dark green in the image), localized to the mitochondrial inner membrane, catalyzes the conversion of glycerol 3-phosphate into glycerone phosphate.

References:
PMID 22303259, PMID 21477884, PMID 14756771, PMID 12586344, PMID 11130712, PMID 27862469, PMID 11130713